# Pentose phosphate pathway - Microbacterium sp. BH-3-3-3
KEGG pathway mih00030
Organism: Microbacterium sp. BH-3-3-3 (Prokaryotes > Bacteria > Actinomycetota > Microbacterium)
Derived from the reference map by orthology, which does not show that the pathway is active here.
Class: Metabolism > Carbohydrate metabolism

[Pentose phosphate pathway (Pentose phosphate cycle) (module M00004, complete in this genome)]
Step 1: beta-D-Glucose 6-phosphate => D-Glucono-1,5-lactone 6-phosphate. beta-D-Glucose 6-phosphate + NADP+ <=> D-Glucono-1,5-lactone 6-phosphate + NADPH + H+ (R02736, EC 1.1.1.363, 1.1.1.49). Catalysed by glucose-6-phosphate 1-dehydrogenase: BJP65_02130, BJP65_09965. Alternatively: beta-D-Glucose 6-phosphate + NAD+ <=> D-Glucono-1,5-lactone 6-phosphate + NADH + H+ (R10907, EC 1.1.1.363). Catalysed by glucose-6-phosphate 1-dehydrogenase: BJP65_02130, BJP65_09965.
Step 2: D-Glucono-1,5-lactone 6-phosphate => 6-Phospho-D-gluconate. D-Glucono-1,5-lactone 6-phosphate + H2O <=> 6-Phospho-D-gluconate (R02035, EC 3.1.1.31). Catalysed by 6-phosphogluconolactonase: BJP65_02140.
Step 3: 6-Phospho-D-gluconate => D-Ribulose 5-phosphate. 6-Phospho-D-gluconate + NADP+ <=> D-Ribulose 5-phosphate + CO2 + NADPH + H+ (R01528, EC 1.1.1.44). Catalysed by 6-phosphogluconate dehydrogenase: BJP65_14985, BJP65_13195. Alternatively: 6-Phospho-D-gluconate + NAD+ <=> D-Ribulose 5-phosphate + CO2 + NADH + H+ (R10221, EC 1.1.1.343). Catalysed by 6-phosphogluconate dehydrogenase: BJP65_14985, BJP65_13195.
Step 4: D-Ribulose 5-phosphate <=> D-Xylulose 5-phosphate (R01529, EC 5.1.3.1). Catalysed by ribulose-phosphate 3-epimerase: BJP65_01590.
Step 5: From the product of step 3: D-Ribulose 5-phosphate <=> D-Ribose 5-phosphate. D-Ribose 5-phosphate <=> D-Ribulose 5-phosphate (R01056, EC 5.3.1.6). Catalysed by ribose 5-phosphate isomerase B: BJP65_00460.
Step 6: D-Ribose 5-phosphate + D-Xylulose 5-phosphate <=> Sedoheptulose 7-phosphate + D-Glyceraldehyde 3-phosphate. Sedoheptulose 7-phosphate + D-Glyceraldehyde 3-phosphate <=> D-Ribose 5-phosphate + D-Xylulose 5-phosphate (R01641, EC 2.2.1.1). Catalysed by transketolase: BJP65_02115.
Step 7: Sedoheptulose 7-phosphate + D-Glyceraldehyde 3-phosphate <=> D-Erythrose 4-phosphate + D-Fructose 6-phosphate (R08575, EC 2.2.1.2). Catalysed by transaldolase: BJP65_02120.
Step 8: D-Erythrose 4-phosphate + D-Xylulose 5-phosphate <=> D-Fructose 6-phosphate + D-Glyceraldehyde 3-phosphate. D-Fructose 6-phosphate + D-Glyceraldehyde 3-phosphate <=> D-Erythrose 4-phosphate + D-Xylulose 5-phosphate (R01067, EC 2.2.1.1). Catalysed by transketolase: BJP65_02115.
Step 9: D-Fructose 6-phosphate <=> alpha-D-Glucose 6-phosphate. alpha-D-Glucose 6-phosphate <=> D-Fructose 6-phosphate (R13199, EC 5.3.1.9). Catalysed by glucose-6-phosphate isomerase: BJP65_02125, BJP65_02340.
Step 10: alpha-D-Glucose 6-phosphate <=> beta-D-Glucose 6-phosphate (R02739, EC 5.3.1.9). Catalysed by glucose-6-phosphate isomerase: BJP65_02125, BJP65_02340.

[Formaldehyde assimilation, ribulose monophosphate pathway (module M00345, complete in this genome)]
Step 1: D-Ribulose 5-phosphate + Formaldehyde <=> D-arabino-Hex-3-ulose 6-phosphate (R05338, EC 4.1.2.43). Catalysed by 3-hexulose-6-phosphate synthase: BJP65_05205.
Step 2: D-arabino-Hex-3-ulose 6-phosphate <=> D-Fructose 6-phosphate (R05339, EC 5.3.1.27). Catalysed by 6-phospho-3-hexuloisomerase: BJP65_05200.
Step 3: D-Fructose 6-phosphate => D-Fructose 1,6-bisphosphate. ATP + D-Fructose 6-phosphate <=> ADP + D-Fructose 1,6-bisphosphate (R00756, EC 2.7.1.11). Catalysed by ATP-dependent phosphofructokinase / diphosphate-dependent phosphofructokinase: BJP65_03725.
Step 4: D-Fructose 1,6-bisphosphate <=> D-Glyceraldehyde 3-phosphate. D-Fructose 1,6-bisphosphate <=> Glycerone phosphate + D-Glyceraldehyde 3-phosphate (R01068, EC 4.1.2.13). Catalysed by fructose-bisphosphate aldolase, class II: BJP65_06875, BJP65_15220, BJP65_11770.

[Further reactions]
- 2-Dehydro-3-deoxy-6-phospho-D-gluconate <=> D-Glyceraldehyde 3-phosphate + Pyruvate (R05605, EC 4.1.2.14). Catalysed by 2-dehydro-3-deoxyphosphogluconate aldolase / (4S)-4-hydroxy-2-oxoglutarate aldolase: BJP65_07475.
- D-Ribose 5-phosphate <=> 5-Phospho-alpha-D-ribose 1-diphosphate. ATP + D-Ribose 5-phosphate <=> AMP + 5-Phospho-alpha-D-ribose 1-diphosphate (R01049, EC 2.7.6.1). Catalysed by ribose-phosphate pyrophosphokinase: BJP65_14945.
- 2-Dehydro-3-deoxy-D-gluconate => 2-Dehydro-3-deoxy-6-phospho-D-gluconate. ATP + 2-Dehydro-3-deoxy-D-gluconate <=> ADP + 2-Dehydro-3-deoxy-6-phospho-D-gluconate (R01541, EC 2.7.1.45). Catalysed by 2-dehydro-3-deoxygluconokinase: BJP65_11230, BJP65_07480.
- D-Fructose 6-phosphate <=> D-Fructose 1,6-bisphosphate. Diphosphate + D-Fructose 6-phosphate <=> Orthophosphate + D-Fructose 1,6-bisphosphate (R00764, EC 2.7.1.90). Catalysed by ATP-dependent phosphofructokinase / diphosphate-dependent phosphofructokinase: BJP65_03725.
- D-Fructose 1,6-bisphosphate => D-Fructose 6-phosphate. D-Fructose 1,6-bisphosphate + H2O <=> D-Fructose 6-phosphate + Orthophosphate (R00762, EC 3.1.3.11). Catalysed by fructose-1,6-bisphosphatase II: BJP65_15225.
- alpha-D-Glucose 6-phosphate <=> beta-D-Fructose 6-phosphate (R02740, EC 5.3.1.9). Catalysed by glucose-6-phosphate isomerase: BJP65_02125, BJP65_02340.
- D-Gluconic acid => 6-Phospho-D-gluconate. ATP + D-Gluconic acid <=> ADP + 6-Phospho-D-gluconate (R01737, EC 2.7.1.12). Catalysed by gluconokinase: BJP65_14990.
- D-Glucono-1,5-lactone => D-Gluconic acid. D-Glucono-1,5-lactone + H2O <=> D-Gluconic acid (R01519, EC 3.1.1.17). Catalysed by gluconolactonase: BJP65_15630.
- D-Ribose <=> D-Ribose 5-phosphate. ATP + D-Ribose <=> ADP + D-Ribose 5-phosphate (R01051, EC 2.7.1.15). Catalysed by ribokinase: BJP65_14570.
- alpha-D-Ribose 1-phosphate <=> D-Ribose 5-phosphate (R01057, EC 5.4.2.2). Catalysed by phosphoglucomutase: BJP65_11245.
- 2-Deoxy-D-ribose 5-phosphate <=> D-Glyceraldehyde 3-phosphate. 2-Deoxy-D-ribose 5-phosphate <=> D-Glyceraldehyde 3-phosphate + Acetaldehyde (R01066, EC 4.1.2.4). Catalysed by deoxyribose-phosphate aldolase: BJP65_13730.
- Deoxyribose <=> 2-Deoxy-D-ribose 5-phosphate. 2-Deoxy-D-ribose 5-phosphate + ADP <=> Deoxyribose + ATP (R02750, EC 2.7.1.15). Catalysed by ribokinase: BJP65_14570.

[Modules complete in this genome]
- Formaldehyde assimilation, ribulose monophosphate pathway (M00345)
- Pentose phosphate pathway (Pentose phosphate cycle) (M00004)
- PRPP biosynthesis, ribose-5P => PRPP (M00005)
- Pentose phosphate pathway, oxidative phase, glucose-6P => ribulose-5P (M00006)
- Pentose phosphate pathway, non-oxidative phase, fructose-6P => ribose-5P (M00007)
